Pentose phosphate pathway in Enterococcus faecium E1007
Subsystem of AGORA2 Enterococcus faecium E1007, a genome-scale metabolic model of Enterococcus faecium E1007, version 2.01. It holds 23 reactions and 22 genes.

reaction | equation | compartment | EC | gene rule | PMID
Deoxyribokinase | ATP + 2-deoxy-D-ribose => 2-deoxy-D-ribose 5-phosphate(2-) + ADP + proton | cytosol | 2.7.1.15 | OGO_RS12375 | -
2-Deoxy-D-ribose-5-phosphate acetaldehyde-lyase | 2-deoxy-D-ribose 5-phosphate(2-) <=> Acetaldehyde + Glyceraldehyde 3-phosphate | cytosol | 4.1.2.4 | OGO_RS14170 | -
2-dehydro-3-deoxy-D-gluconate-6-phosphate | 2-Dehydro-3-deoxy-D-gluconate 6-phosphate <=> Glyceraldehyde 3-phosphate + Pyruvate | cytosol | 4.1.2.14 | 1138888.3.2052_1.peg | -
Transketolase | alpha-D-Ribose 5-phosphate + D-xylulose 5-phosphate(2-) <=> Glyceraldehyde 3-phosphate + Sedoheptulose 7-phosphate | cytosol | 2.2.1.1 | 1138888.3.833_42.peg | -
Transketolase | D-Erythrose 4-phosphate + D-xylulose 5-phosphate(2-) <=> D-Fructose 6-phosphate + Glyceraldehyde 3-phosphate | cytosol | 2.2.1.1 | 1138888.3.833_42.peg | -
ATPSedoheptulose 7-phosphate 1-phosphotransferase | ATP + Sedoheptulose 7-phosphate => ADP + proton + Sedoheptulose 1,7-bisphosphate | cytosol | 2.7.1.11 | OGO_RS05945 | -
Sedoheptulose 1,7-bisphosphate D-glyceraldehyde-3-phosphate-lyase | Sedoheptulose 1,7-bisphosphate <=> Dihydroxyacetone phosphate + D-Erythrose 4-phosphate | cytosol | 4.1.2.13 | OGO_RS12795 or OGO_RS04915 or OGO_RS11510 | -
2-Deoxy-D-Ribose 1-Phosphate 1, 5-Phosphomutase Ec:5.4.2.7 | 2-Deoxy-D-ribose 1-phosphate <=> 2-deoxy-D-ribose 5-phosphate(2-) | cytosol | 5.4.2.7 | OGO_RS14140 | -
beta-D-Glucose-6-phosphateNADP+ 1-oxoreductase | beta-D-glucose 6-phosphate + Nicotinamide adenine dinucleotide phosphate <=> 6-phospho-D-glucono-1,5-lactone + proton + Nicotinamide adenine dinucleotide phosphate - reduced | cytosol | 1.1.1.49 | 1138888.3.401_46.peg | -
6-Phosphogluconolactonase | 6-phospho-D-glucono-1,5-lactone + Water => 6-Phospho-D-gluconate + proton | cytosol | 3.1.1.31 | 1138888.3.146_32.peg | -
Phosphogluconate Dehydrogenase | 6-Phospho-D-gluconate + Nicotinamide adenine dinucleotide phosphate => Carbon dioxide + Nicotinamide adenine dinucleotide phosphate - reduced + D-ribulose 5-phosphate(2-) | cytosol | 1.1.1.351, 1.1.1.44 | 1138888.3.521_18.peg | -
Ribulose 5-Phosphate 3-Epimerase | D-ribulose 5-phosphate(2-) <=> D-xylulose 5-phosphate(2-) | cytosol | 5.1.3.1 | OGO_RS03860 or OGO_RS15100 | -
D-Xylulose 5-phosphate D-glyceraldehyde-3-phosphate-lyase | hydrogenphosphate + D-xylulose 5-phosphate(2-) => Acetyl phosphate + Glyceraldehyde 3-phosphate + Water | cytosol | 4.1.2.22 | OGO_RS09185 | -
Ribose-5-Phosphate Isomerase | alpha-D-Ribose 5-phosphate <=> D-ribulose 5-phosphate(2-) | cytosol | 5.3.1.6 | 1138888.3.2221_39.peg | -
glucose 6-phosphate dehydrogenase | D-Glucose 6-phosphate + Nicotinamide adenine dinucleotide phosphate => 6-phospho-D-glucono-1,5-lactone + proton + Nicotinamide adenine dinucleotide phosphate - reduced | cytosol | - | 1138888.3.401_46.peg | -
gluconokinase | ATP + D-gluconate => 6-Phospho-D-gluconate + ADP + proton | cytosol | 2.7.1.12 | OGO_RS14645 | -
beta-D-Glucose:NAD+ 1-oxoreductase | beta D-glucose + Nicotinamide adenine dinucleotide <=> Gluconolactone + proton + Nicotinamide adenine dinucleotide - reduced | cytosol | 1.1.1.47 | 1138888.3.1006_16.peg or 1138888.3.1182_16.peg | -
beta-D-Glucose:NADP+ 1-oxoreductase | beta D-glucose + Nicotinamide adenine dinucleotide phosphate <=> Gluconolactone + proton + Nicotinamide adenine dinucleotide phosphate - reduced | cytosol | 1.1.1.47 | 1138888.3.1006_16.peg or 1138888.3.1182_16.peg | -
Phosphopentomutase | alpha-D-Ribose 1-phosphate <=> alpha-D-Ribose 5-phosphate | cytosol | 5.4.2.-, 5.4.2.2, 5.4.2.7 | OGO_RS14140 | -
Phosphoribosylpyrophosphate Synthetase | ATP + alpha-D-Ribose 5-phosphate <=> AMP + proton + 5-Phospho-alpha-D-ribose 1-diphosphate | cytosol | 2.7.6.1 | OGO_RS11915 or OGO_RS15020 | -
Ribokinase | ATP + D-ribose => ADP + proton + alpha-D-Ribose 5-phosphate | cytosol | 2.7.1.15 | OGO_RS12375 | -
D-Ribulokinase | ATP + D-ribulose => ADP + proton + D-ribulose 5-phosphate(2-) | cytosol | 2.7.1.47 | OGO_RS04090 | -
L-ribulokinase (L-ribulose) | ATP + L-Ribulose => ADP + proton + L-Ribulose 5-phosphate | cytosol | 2.7.1.16 | OGO_RS04090 | -